Enterobacter-Hormaechei (paromita98/RECONSTRUCTION-OF-GENOME-SCALE-METABOLIC-MODEL): genome-scale metabolic model of Enterobacter hormaechei
File Enterobacter-Hormaechei.xml in the GitHub repository paromita98/RECONSTRUCTION-OF-GENOME-SCALE-METABOLIC-MODEL.
gapseq version: 1.4.0 27684cdd; Sequence DB md5sum: 954ab58 (2024-11-06, Bacteria)

The model has 3115 reactions, 2434 metabolites and 1106 genes. Metabolites by compartment: cytosol 2204, extracellular space 205, periplasm 25.

Subsystems (reactions, genes):
- Reactions with no subsystem: 351, 276
- Exchange and demand reactions: 207, 0
- oleate beta-oxidation: 113, 10
- anandamide biosynthesis I: 113, 4
- palmitate biosynthesis II (type II fatty acid synthase): 95, 11
- stearate biosynthesis II (bacteria and plants): 95, 11
- PWY-8279: 86, 11
- anandamide biosynthesis II: 84, 3
- phosphatidylcholine acyl editing: 82, 1
- fatty acid salvage: 81, 4
- stearate biosynthesis IV: 81, 10
- phytol degradation: 80, 18
- serotonin degradation: 79, 18
- phospholipid remodeling (phosphatidylethanolamine, yeast): 73, 3
- anteiso-branched-chain fatty acid biosynthesis: 71, 12
- odd iso-branched-chain fatty acid biosynthesis: 71, 12
- even iso-branched-chain fatty acid biosynthesis: 71, 12
- 2-methyl-branched fatty acid beta-oxidation: 70, 5
- mycolate biosynthesis: 69, 11
- fatty acid beta-oxidation I: 67, 4
- valproate beta-oxidation: 66, 5
- fatty acid beta-oxidation II (peroxisome): 65, 4
- fatty acid beta-oxidation VI (peroxisome): 65, 4
- sphingosine and sphingosine-1-phosphate metabolism: 63, 21
- platensimycin biosynthesis: 62, 7
- palmitoleate biosynthesis I (from (5Z)-dodec-5-enoate): 62, 11
- fatty acid elongation -- saturated: 61, 9
- (5Z)-dodecenoate biosynthesis II: 61, 9
- benzoyl-CoA biosynthesis: 60, 4
- (8E,10E)-dodeca-8,10-dienol biosynthesis: 59, 5
- noradrenaline and adrenaline degradation: 58, 18
- streptorubin B biosynthesis: 58, 10
- CARBOX-HYDROX-BUT-CYC: 57, 23
- octane oxidation: 57, 13
- fatty acid alpha-oxidation II: 57, 13
- ceramide degradation by alpha-oxidation: 57, 13
- 8-amino-7-oxononanoate biosynthesis I: 57, 11
- palmitoyl ethanolamide biosynthesis: 57, 2
- ceramide and sphingolipid recycling and degradation (yeast): 56, 13
- (5Z)-dodecenoate biosynthesis I: 56, 9
- gondoate biosynthesis (anaerobic): 56, 9
- oleate biosynthesis IV (anaerobic): 56, 9
- diacylglycerol and triacylglycerol biosynthesis: 55, 2
- stigma estolide biosynthesis: 53, 2
- tetradecanoate biosynthesis (mitochondria): 53, 11
- MUC-GLYCAN DEG: 52, 2
- suberin monomers biosynthesis: 52, 2
- cis-vaccenate biosynthesis: 52, 11
- heterolactic fermentation: 51, 21
- CDP-diacylglycerol biosynthesis II: 51, 4
- CDP-diacylglycerol biosynthesis I: 51, 4
- pyrimidine deoxyribonucleotides de novo biosynthesis I: 50, 18
- type I lipoteichoic acid biosynthesis (S. aureus): 49, 5
- phospholipases: 49, 1
- pyrimidine deoxyribonucleotides de novo biosynthesis III: 48, 17
- putrescine degradation III: 48, 15
- cutin biosynthesis: 47, 1
- stearate biosynthesis I (animals and fungi): 47, 1
- sporopollenin precursors biosynthesis: 47, 1
- octanoyl-[acyl-carrier protein] biosynthesis (mitochondria, yeast): 47, 9
- L-tryptophan degradation V (side chain pathway): 46, 19
- docosahexaenoate biosynthesis III (6-desaturase, mammals): 46, 4
- (4Z,7Z,10Z,13Z,16Z)-docosapentaenoate biosynthesis (6-desaturase): 46, 4
- plasmalogen biosynthesis I (aerobic): 46, 2
- methyl ketone biosynthesis (engineered): 46, 2
- aromatic biogenic amine degradation (bacteria): 44, 16
- adipate biosynthesis: 44, 6
- adipate degradation: 44, 6
- glycolysis I (from glucose 6-phosphate): 43, 16
- ethanol degradation II: 43, 18
- phenylacetate degradation I (aerobic): 43, 5
- glycolysis III (from glucose): 42, 14
- L-tryptophan degradation X (mammalian, via tryptamine): 42, 14
- dopamine degradation: 42, 14
- benzoyl-CoA degradation I (aerobic): 42, 4
- stearate biosynthesis III (fungi): 42, 11
- phospholipid remodeling (phosphatidate, yeast): 42, 2
- cholesterol degradation to androstenedione I (cholesterol oxidase): 41, 6
- cholesterol degradation to androstenedione II (cholesterol dehydrogenase): 41, 6
- pyruvate fermentation to hexanol (engineered): 40, 10
- 8-amino-7-oxononanoate biosynthesis IV: 40, 7
- palmitate biosynthesis I (type I fatty acid synthase): 40, 12
- glycolysis II (from fructose 6-phosphate): 39, 15
- stachyose degradation: 39, 5
- 4-hydroxybenzoate biosynthesis III (plants): 39, 4
- oleate biosynthesis I (plants): 39, 2
- 6-gingerol analog biosynthesis (engineered): 39, 0
- androstenedione degradation: 38, 4
- androstenedione degradation II (anaerobic): 38, 4
- phosphatidate biosynthesis (yeast): 38, 3
- long chain fatty acid ester synthesis (engineered): 37, 6
- pyrimidine deoxyribonucleotides de novo biosynthesis II: 37, 10
- glycolysis IV (plant cytosol): 37, 13
- peptido-conjugates in tissue regeneration biosynthesis: 37, 2
- pyruvate fermentation to isobutanol (engineered): 36, 13
- pyrimidine deoxyribonucleotides de novo biosynthesis IV: 36, 14
- BIFIDOSHUNT2: 36, 19
- pyrimidine deoxyribonucleotides biosynthesis from CTP: 35, 14
- Bifidobacterium shunt: 35, 19
- fatty acid biosynthesis initiation (type I): 35, 14
- phenylethanol biosynthesis: 35, 5
- salidroside biosynthesis: 35, 5
- Spodoptera littoralis pheromone biosynthesis: 35, 4
- CDP-diacylglycerol biosynthesis III: 34, 3
- oleate biosynthesis III (cyanobacteria): 34, 2
- mitochondrial NADPH production (yeast): 33, 32
- L-glutamate degradation V (via hydroxyglutarate): 33, 11
- formaldehyde assimilation II (assimilatory RuMP Cycle): 33, 8
- long-chain fatty acid activation: 33, 0
- capsaicin biosynthesis: 33, 0
- wax esters biosynthesis II: 33, 0
- gamma-linolenate biosynthesis II (animals): 33, 0
- linoleate biosynthesis II (animals): 33, 0
- alkane biosynthesis II: 33, 0
- icosapentaenoate biosynthesis II (6-desaturase, mammals): 33, 0
- icosapentaenoate biosynthesis III (8-desaturase, mammals): 33, 0
- cardiolipin biosynthesis III: 33, 2
- cardiolipin biosynthesis II: 33, 2
- cardiolipin biosynthesis I: 33, 2
- 3-hydroxypropanoate/4-hydroxybutanate cycle: 32, 17
- phosphatidylethanolamine biosynthesis I: 32, 2
- butanol and isobutanol biosynthesis (engineered): 31, 11
- UTP and CTP dephosphorylation I: 31, 10
- dZTP biosynthesis: 31, 7
- pyruvate fermentation to butanol I: 31, 12
- glutathione-mediated detoxification I: 31, 5
- glutathione-mediated detoxification II: 31, 5
- L-isoleucine degradation I: 31, 3
- ethanol degradation IV: 30, 15
- tunicamycin biosynthesis: 30, 7
- adenosine nucleotides degradation I: 30, 6
- (R)- and (S)-3-hydroxybutanoate biosynthesis (engineered): 30, 9
- L-phenylalanine degradation IV (mammalian, via side chain): 30, 14
- melibiose degradation: 30, 0
- pyruvate fermentation to butanol II (engineered): 29, 10
- TCA cycle I (prokaryotic): 29, 15
- 10-cis-heptadecenoyl-CoA degradation (yeast): 29, 4
- 10-trans-heptadecenoyl-CoA degradation (reductase-dependent, yeast): 29, 4
- 9-cis, 11-trans-octadecadienoyl-CoA degradation (isomerase-dependent, yeast): 29, 4
- 4-oxopentanoate degradation: 29, 4
- unsaturated, even numbered fatty acid beta-oxidation: 29, 2
- inosine 5'-phosphate degradation: 28, 7
- adenosine nucleotides degradation II: 28, 7
- methylaspartate cycle: 28, 15
- histamine degradation: 28, 14
- reductive TCA cycle I: 28, 15
- 1,3-propanediol biosynthesis (engineered): 28, 5
- propanoate fermentation to 2-methylbutanoate: 28, 3
- L-arabinose degradation II: 28, 4
- pentachlorophenol degradation: 28, 2
- arachidonate metabolites biosynthesis: 28, 3
- Rubisco shunt: 27, 12
- guanosine nucleotides degradation II: 27, 4
- guanosine nucleotides degradation I: 27, 4
- pyruvate fermentation to butanoate: 27, 10
- TCA cycle IV (2-oxoglutarate decarboxylase): 27, 23
- partial TCA cycle (obligate autotrophs): 27, 13
- TCA cycle VII (acetate-producers): 27, 12
- TCA cycle VI (Helicobacter): 27, 12
- detoxification of reactive carbonyls in chloroplasts: 27, 3
- D-arabinose degradation V: 27, 4
- di-homo-gamma-linolenate metabolites biosynthesis: 27, 2
- icosapentaenoate metabolites biosynthesis: 27, 2
- plasmalogen degradation: 27, 1
- pyridine nucleotide cycling (plants): 26, 13
- guanosine nucleotides degradation III: 26, 6
- ethanol degradation III: 26, 14
- TCA cycle V (2-oxoglutarate synthase): 26, 14
- formaldehyde assimilation III (dihydroxyacetone cycle): 26, 15
- jasmonic acid biosynthesis: 26, 6
- methylglyoxal degradation III: 26, 3
- D-galactose degradation IV: 26, 3
- phospholipid remodeling (phosphatidylcholine, yeast): 26, 1
- Calvin-Benson-Bassham cycle: 25, 10
- glutaryl-CoA degradation: 25, 9
- 3-methylbutanol biosynthesis (engineered): 25, 9
- PWY-8427: 25, 4
- petroselinate biosynthesis: 25, 8
- aspirin triggered resolvin E biosynthesis: 25, 1
- aspirin triggered resolvin D biosynthesis: 25, 1
- resolvin D biosynthesis: 25, 1
- maresin biosynthesis: 25, 1
- protectin biosynthesis: 25, 1
- linoleate metabolites biosynthesis: 25, 1
- alpha-linolenate metabolites biosynthesis: 25, 1
- docosahexaenoate metabolites biosynthesis: 25, 1
- PWY-8410: 25, 1
- PWY-8411: 25, 1
- PWY-8412: 25, 1
- PWY-8413: 25, 1
- peptidoglycan recycling I: 24, 10
- glycogen degradation I: 24, 8
- glycolysis V (Pyrococcus): 24, 9
- hypotaurine degradation: 24, 13
- reductive TCA cycle II: 24, 17
- TCA cycle III (animals): 24, 13
- 4-hydroxy-2-nonenal detoxification: 24, 2
- indole glucosinolate activation (intact plant cell): 24, 2
- L-phenylalanine degradation III: 24, 6
- homocysteine and cysteine interconversion: 24, 5
- fatty acid beta-oxidation (peroxisome, yeast): 24, 2
- L-isoleucine biosynthesis I (from threonine): 23, 11
- L-methionine degradation III: 23, 10
- gluconeogenesis I: 23, 18
- PWY-8404: 23, 12
- fatty acid alpha-oxidation I (plants): 23, 13
- alkane oxidation: 23, 13
- limonene degradation IV (anaerobic): 23, 13
- glucose and glucose-1-phosphate degradation: 23, 8
- camalexin biosynthesis: 23, 1
- gliotoxin biosynthesis: 23, 1
- Entner-Doudoroff pathway III (semi-phosphorylative): 22, 10
- acetylene degradation: 22, 7
- pyruvate fermentation to ethanol III: 22, 5
- pyrimidine ribonucleosides salvage I: 22, 2
- L-tyrosine degradation III: 22, 6
- sitosterol degradation to androstenedione: 22, 4
- bacterial bioluminescence: 22, 4
- L-isoleucine biosynthesis III: 21, 9
- L-valine biosynthesis: 21, 9
- pyruvate fermentation to ethanol II: 21, 10
- adenosine deoxyribonucleotides de novo biosynthesis II: 21, 6
- guanosine deoxyribonucleotides de novo biosynthesis II: 21, 6
- pyruvate fermentation to ethanol I: 21, 6
- ethanolamine utilization: 21, 7
- 2-methylpropene degradation: 21, 9
- methyl tert-butyl ether degradation: 21, 9
- glycogen degradation II: 21, 6
- FOLATE-SYN-GS1: 21, 14
- L-valine degradation II: 21, 5
- L-leucine degradation III: 21, 5
- L-isoleucine degradation II: 21, 5
- L-valine degradation I: 21, 11
- thyroid hormone metabolism II (via conjugation and/or degradation): 21, 0
- melatonin degradation I: 21, 0
- aerobic respiration I (cytochrome c): 20, 21
- NAD(P)/NADPH interconversion: 20, 17
- adenine and adenosine salvage III: 20, 6
- Entner-Doudoroff pathway II (non-phosphorylative): 20, 7
- L-glutamine biosynthesis III: 20, 5
- sucrose biosynthesis II: 20, 9
- TCA cycle II (plants and fungi): 20, 13
- L-methionine biosynthesis I: 20, 7
- saponin biosynthesis II: 20, 0
- heme degradation I: 20, 0
- nicotine degradation IV: 20, 0
- nicotine degradation V: 20, 0
- tRNA charging: 20, 24
- L-isoleucine biosynthesis IV: 19, 10
- NAD/NADP-NADH/NADPH cytosolic interconversion (yeast): 19, 17
- guanosine ribonucleotides de novo biosynthesis: 19, 4
- guanine and guanosine salvage II: 19, 3
- ethanol degradation I: 19, 4
- gluconeogenesis III: 19, 13
- (S)-propane-1,2-diol degradation: 19, 7
- L-methionine biosynthesis II (plants): 19, 7
- ethylbenzene degradation (anaerobic): 19, 2
- 4-ethylphenol degradation (anaerobic): 19, 2
- 10-trans-heptadecenoyl-CoA degradation (MFE-dependent, yeast): 19, 2
- phenylethylamine degradation I: 19, 10
- L-tryptophan degradation VI (via tryptamine): 19, 1
- TYR-DEG-4HPAC: 19, 10
- 2-arachidonoylglycerol biosynthesis: 19, 0
- aerobic respiration III (alternative oxidase pathway): 19, 20
- guanine and guanosine salvage: 18, 5
- anaerobic energy metabolism (invertebrates, cytosol): 18, 11
- L-lysine degradation V: 18, 2
- pentose phosphate pathway (non-oxidative branch) II: 18, 6
- melatonin degradation II: 18, 1
- cellulose degradation II (fungi): 17, 9
- NAD salvage pathway III (to nicotinamide riboside): 17, 7
- UTP and CTP de novo biosynthesis: 17, 4
- guanosine deoxyribonucleotides de novo biosynthesis I: 17, 5
- adenosine deoxyribonucleotides de novo biosynthesis: 17, 5
- ethylmalonyl-CoA pathway: 17, 11
- TCA cycle VIII (Chlamydia): 17, 15
- acetaldehyde biosynthesis I: 17, 4
- muropeptide degradation: 17, 4
- 1,4-dichlorobenzene degradation: 17, 1
- palmitoleate biosynthesis III (cyanobacteria): 17, 1
- L-isoleucine biosynthesis II: 16, 11
- nucleoside and nucleotide degradation (archaea): 16, 4
- firefly bioluminescence: 16, 5
- ppGpp biosynthesis: 16, 7
- purine deoxyribonucleosides salvage: 16, 4
- beta-alanine biosynthesis II: 16, 6
- folate transformations II: 16, 13
- glycogen biosynthesis III (from alpha-maltose 1-phosphate): 16, 6
- purine ribonucleosides degradation: 16, 7
- mandelate degradation I: 16, 11
- PWY-8440: 16, 5
- alpha-tomatine degradation: 15, 3
- linamarin degradation: 15, 3
- coumarin biosynthesis (via 2-coumarate): 15, 3
- lotaustralin degradation: 15, 3
- linustatin bioactivation: 15, 3
- neolinustatin bioactivation: 15, 3
- pyrimidine deoxyribonucleotides dephosphorylation: 15, 4
- C4 photosynthetic carbon assimilation cycle, PEPCK type: 15, 13
- pyrimidine deoxyribonucleotide phosphorylation: 15, 4
- adenine and adenosine salvage I: 15, 5
- formaldehyde assimilation I (serine pathway): 15, 12
- seleno-amino acid biosynthesis (plants): 15, 8
- propanoyl-CoA degradation II: 15, 4
- starch biosynthesis: 15, 9
- N10-formyl-tetrahydrofolate biosynthesis: 15, 13
- adenine and adenosine salvage V: 15, 5
- NADH to cytochrome bd oxidase electron transfer I: 15, 20
- peptidoglycan recycling II: 14, 3
- Fe(II) oxidation: 14, 17
- EXC-STARCH-N27: 14, 18
- C4 photosynthetic carbon assimilation cycle, NAD-ME type: 14, 13
- CMP phosphorylation: 14, 3
- hypoglycin biosynthesis: 14, 3
- gallate degradation III (anaerobic): 14, 4
- PWY-8425: 14, 9
- PEPTIDOGLYCANSYN-PWY2: 14, 10
- D-galactose degradation I (Leloir pathway): 14, 7
- incomplete reductive TCA cycle: 14, 12
- 4-hydroxybenzoate biosynthesis I (eukaryotes): 14, 11
- xyloglucan degradation II (exoglucanase): 14, 1
- oleate biosynthesis II (animals and fungi): 14, 1
- ubiquinol-8 biosynthesis (eukaryotic): 14, 5
- ubiquinol-10 biosynthesis (eukaryotic): 14, 4
- starch degradation I: 13, 5
- NAD phosphorylation and dephosphorylation: 13, 7
- 2-oxoglutarate decarboxylation to succinyl-CoA: 13, 6
- (S)-lactate fermentation to propanoate, acetate and hydrogen: 13, 15
- purine nucleobases degradation II (anaerobic): 13, 7
- pyridoxal 5'-phosphate biosynthesis I: 13, 10
- sucrose degradation II (sucrose synthase): 13, 8
- UDP-N-acetyl-D-galactosamine biosynthesis II: 13, 5
- glyoxylate cycle: 13, 5
- glutathione degradation (DUG pathway-yeast): 13, 4
- L-phenylalanine degradation VI (Stickland reaction): 13, 3
- sucrose degradation IV (sucrose phosphorylase): 13, 6
- pentose phosphate pathway (non-oxidative branch): 13, 6
- LNT-DEGRADATION: 13, 13
- methylerythritol phosphate pathway I: 13, 7
- methylerythritol phosphate pathway II: 13, 7
- xanthine and xanthosine salvage: 13, 5
- purine deoxyribonucleosides degradation II: 13, 4
- purine deoxyribonucleosides degradation I: 13, 4
- 3,5-dichlorocatechol degradation: 13, 1
- 4-chlorocatechol degradation: 13, 1
- 3-chlorocatechol degradation I (ortho): 13, 1
- 4,5-dichlorocatechol degradation: 13, 1
- 3,4,6-trichlorocatechol degradation: 13, 1
- 3-chlorocatechol degradation II (ortho): 13, 1
- ubiquinol-6 biosynthesis from 4-hydroxybenzoate (eukaryotic): 13, 4
- ubiquinol-9 biosynthesis (eukaryotic): 13, 4
- ubiquinol-7 biosynthesis (eukaryotic): 13, 4
- ubiquinol-6 biosynthesis from 4-aminobenzoate (yeast): 13, 4
- glycerol-3-phosphate to fumarate electron transfer: 13, 7
- NADH to cytochrome bo oxidase electron transfer I: 13, 16
- pyridoxal 5'-phosphate salvage II (plants): 12, 6
- L-citrulline biosynthesis: 12, 15
- sucrose degradation III (sucrose invertase): 12, 6
- UDP-N-acetyl-D-glucosamine biosynthesis II: 12, 4
- leukotriene biosynthesis: 12, 1
- L-tyrosine degradation V (Stickland reaction): 12, 3
- PWY-8017-2: 12, 3
- starch degradation V: 12, 5
- glycerophosphodiester degradation: 12, 4
- 2,5-xylenol and 3,5-xylenol degradation: 12, 7
- arsenic detoxification (mammals): 12, 4
- salinosporamide A biosynthesis: 12, 5
- fluoroacetate and fluorothreonine biosynthesis: 12, 11
- pyrimidine deoxyribonucleosides degradation: 12, 5
- testosterone and androsterone degradation to androstendione: 12, 2
- bile acid biosynthesis, neutral pathway: 12, 3
- ubiquinol-7 biosynthesis (prokaryotic): 12, 3
- ubiquinol-9 biosynthesis (prokaryotic): 12, 3
- ubiquinol-10 biosynthesis (prokaryotic): 12, 3
- ubiquinol-8 biosynthesis (prokaryotic): 12, 3
- fatty acid biosynthesis initiation I: 12, 8
- pyruvate decarboxylation to acetyl CoA: 11, 12
- flavin biosynthesis III (fungi): 11, 5
- pyrimidine deoxyribonucleosides salvage: 11, 3
- polyhydroxybutanoate biosynthesis: 11, 9
- L-arginine biosynthesis III (via N-acetyl-L-citrulline): 11, 11
- thiazole component of thiamine diphosphate biosynthesis II: 11, 6
- UMP biosynthesis I: 11, 7
- tropane alkaloids biosynthesis: 11, 3
- 4-hydroxyphenylacetate degradation: 11, 14
- sucrose degradation V (sucrose alpha-glucosidase): 11, 5
- D-galacturonate degradation I: 11, 8
- L-histidine biosynthesis: 11, 10
- L-leucine degradation I: 11, 3
- glucose degradation (oxidative): 11, 5
- L-ascorbate biosynthesis VI (engineered pathway): 11, 4
- flavin biosynthesis I (bacteria and plants): 10, 6
- 3-hydroxypropanoate cycle: 10, 10
- glyoxylate assimilation: 10, 10
- 4-amino-2-methyl-5-diphosphomethylpyrimidine biosynthesis II: 10, 6
- S-adenosyl-L-methionine salvage I: 10, 5
- PWY-6151-GS: 10, 5
- SO4ASSIM-PWY2: 10, 7
- adenine salvage: 10, 2
- glycine biosynthesis II: 10, 6
- glycine cleavage: 10, 6
- 2-hydroxypenta-2,4-dienoate degradation: 10, 2
- reductive glycine pathway of autotrophic CO2 fixation: 10, 5
- UDP-N-acetylmuramoyl-pentapeptide biosynthesis II (lysine-containing): 10, 7
- UDP-N-acetylmuramoyl-pentapeptide biosynthesis I (meso-diaminopimelate containing): 10, 8
- erythro-tetrahydrobiopterin biosynthesis I: 10, 1
- L-lysine biosynthesis I: 10, 12
- PWY-8187: 10, 6
- acrylate degradation: 10, 4
- L-cysteine biosynthesis III (from L-homocysteine): 10, 3
- glucosylglycerol biosynthesis: 10, 6
- tetrahydrofolate biosynthesis: 10, 9
- dTMP de novo biosynthesis (mitochondrial): 10, 9
- glycogen biosynthesis I (from ADP-D-Glucose): 10, 6
- dTDP-L-rhamnose biosynthesis: 10, 5
- L-leucine biosynthesis: 10, 4
- pentose phosphate pathway (partial): 10, 3
- m-cresol degradation: 10, 5
- L-threonine degradation III (to methylglyoxal): 10, 2
- backdoor pathway of androgen biosynthesis: 10, 2
- fatty acid beta-oxidation V (unsaturated, odd number, di-isomerase-dependent): 10, 2
- oleate beta-oxidation (isomerase-dependent, yeast): 10, 2
- bile acids 3-O-epimerization: 10, 0
- peptidoglycan maturation (meso-diaminopimelate containing): 10, 5
- pyruvate fermentation to (R)-acetoin II: 9, 6
- flavin biosynthesis II (archaea): 9, 4
- NAD de novo biosynthesis III: 9, 6
- pyridoxal 5'-phosphate salvage I: 9, 5
- 5'-deoxyadenosine degradation II: 9, 4
- L-proline biosynthesis I: 9, 3
- L-Ndelta-acetylornithine biosynthesis: 9, 12
- 4-aminobutanoate degradation V: 9, 3
- L-glutamate degradation XI (reductive Stickland reaction): 9, 2
- L-arginine degradation I (arginase pathway): 9, 10
- L-arginine biosynthesis II (acetyl cycle): 9, 12
- trehalose degradation V: 9, 5
- L-arginine degradation X (arginine monooxygenase pathway): 9, 0
- indole-3-acetate biosynthesis II: 9, 2
- UDP-N-acetyl-D-glucosamine biosynthesis I: 9, 4
- L-lysine degradation X: 9, 23
- L-arginine degradation VI (arginase 2 pathway): 9, 3
- photorespiration II: 9, 7
- photorespiration III: 9, 5
- L-tryptophan degradation IV (via indole-3-lactate): 9, 3
- trehalose biosynthesis I: 9, 1
- folate transformations I: 9, 5
- starch degradation III: 9, 6
- inosine-5'-phosphate biosynthesis I: 9, 3
- L-lysine degradation II (L-pipecolate pathway): 9, 2
- D-phenylglycine degradation: 9, 11
- phosphatidylcholine biosynthesis II: 9, 1
- allopregnanolone biosynthesis: 9, 1
- di-trans,poly-cis-undecaprenyl phosphate biosynthesis: 9, 3
- PWY66-429: 9, 6
- vitamin K-epoxide cycle: 9, 3
- MQL6-NADH-OXIDO: 9, 3
- starch degradation II: 9, 5
- pyruvate fermentation to (R)-acetoin I: 8, 6
- pyruvate fermentation to (S)-acetoin: 8, 7
- chitin degradation II (Vibrio): 8, 1
- chitin degradation III (Serratia): 8, 1
- aerobic respiration II (cytochrome c) (yeast): 8, 19
- NAD salvage pathway I (PNC VI cycle): 8, 9
- NAD phosphorylation and transhydrogenation: 8, 3
- NAD de novo biosynthesis I (from aspartate): 8, 8
- glycine betaine degradation I: 8, 3
- L-proline degradation I: 8, 8
- GDP-glucose biosynthesis: 8, 4
- L-aspartate degradation II: 8, 5
- pyruvate fermentation to propanoate I: 8, 9
- PWY-8086-GS: 8, 10
- L-glutamate degradation II: 8, 6
- sulfolactate degradation III: 8, 5
- coenzyme M biosynthesis II: 8, 5
- 6-hydroxymethyl-dihydropterin diphosphate biosynthesis I: 8, 1
- L-lysine biosynthesis II: 8, 7
- L-lysine biosynthesis VI: 8, 6
- L-lysine degradation I: 8, 23
- L-arabinose degradation IV: 8, 5
- crotonyl-CoA/ethylmalonyl-CoA/hydroxybutyryl-CoA cycle (engineered): 8, 1
- felinine and 3-methyl-3-sulfanylbutan-1-ol biosynthesis: 8, 4
- UMP biosynthesis II: 8, 7
- UDP-N-acetylmuramoyl-pentapeptide biosynthesis III (meso-diaminopimelate containing): 8, 6
- L-proline biosynthesis III: 8, 3
- TRPSYN-PWY2: 8, 7
- rosmarinic acid biosynthesis I: 8, 3
- mannitol cycle: 8, 7
- chitin derivatives degradation: 8, 5
- GDP-mannose biosynthesis: 8, 6
- formaldehyde oxidation I: 8, 3
- hydrogen sulfide biosynthesis II (mammalian): 8, 4
- glycerol-3-phosphate shuttle: 8, 4
- glycerol degradation I: 8, 4
- 4-deoxy-L-threo-hex-4-enopyranuronate degradation: 8, 7
- inosine-5'-phosphate biosynthesis III: 8, 3
- PWY-8448: 8, 0
- PHLOROGLUCINOL-DEG-PWY: 8, 0
- 1,3-dimethylbenzene degradation to 3-methylbenzoate: 8, 13
- 1,4-dimethylbenzene degradation to 4-methylbenzoate: 8, 13
- 3-chlorotoluene degradation II: 8, 13
- salicin biosynthesis: 8, 13
- toluene degradation to benzoate: 8, 13
- beta-D-glucuronide and D-glucuronate degradation: 8, 1
- 2-carboxy-1,4-naphthoquinol biosynthesis: 8, 6
- FUCDEGRA-NP: 8, 2
- 4-chloronitrobenzene degradation: 8, 8
- iso-bile acids biosynthesis I: 8, 0
- BAI-PWY: 8, 2
- ISOBILE-BIOSYN: 8, 0
- nitrate reduction IX (dissimilatory): 8, 9
- succinate to cytochrome bd oxidase electron transfer: 8, 8
- (aminomethyl)phosphonate degradation: 7, 4
- glyphosate degradation III: 7, 4
- succinate to chytochrome c oxidase via cytochrome c6: 7, 5
- succinate to cytochrome c oxidase via plastocyanin: 7, 5
- UTP and CTP dephosphorylation II: 7, 7
- lactate fermentation to acetate, CO2 and hydrogen (Desulfovibrionales): 7, 6
- methylglyoxal degradation VI: 7, 13
- L-rhamnose degradation II: 7, 10
- 2-oxoisovalerate decarboxylation to isobutanoyl-CoA: 7, 6
- L-isoleucine biosynthesis V: 7, 1
- ethylene biosynthesis II (microbes): 7, 8
- D-galactose detoxification: 7, 3
- trehalose degradation IV: 7, 2
- D-xylose degradation I: 7, 2
- indole-3-acetate biosynthesis III (bacteria): 7, 0
- indole-3-acetate biosynthesis IV (bacteria): 7, 0
- acrylonitrile degradation I: 7, 0
- L-aspartate degradation I: 7, 4
- L-aspartate biosynthesis: 7, 4
- (R)-cysteate degradation: 7, 4
- 2-methylcitrate cycle I: 7, 4
- 2-methylcitrate cycle II: 7, 4
- threo-tetrahydrobiopterin biosynthesis: 7, 1
- 6-hydroxymethyl-dihydropterin diphosphate biosynthesis IV (Plasmodium): 7, 1
- D-xylose degradation IV: 7, 5
- THRBIOSYN-GS: 7, 5
- PWY1ZNC-1: 7, 4
- UMP biosynthesis III: 7, 6
- photorespiration: 7, 5
- L-ascorbate degradation II (bacterial, aerobic): 7, 8
- L-tryptophan biosynthesis: 7, 7
- benzoate biosynthesis II (CoA-independent, non-beta-oxidative): 7, 11
- chitin degradation I (archaea): 7, 1
- 1,5-anhydrofructose degradation: 7, 3
- glucosinolate biosynthesis from homomethionine: 7, 3
- glucosinolate biosynthesis from phenylalanine: 7, 3
- glucosinolate biosynthesis from tryptophan: 7, 3
- glucosinolate biosynthesis from tyrosine: 7, 3
- S-(6-hydroxy-4-methylhexan-4-yl)-L-cysteinylglycine degradation: 7, 3
- glucosinolate biosynthesis from dihomomethionine: 7, 3
- glucosinolate biosynthesis from trihomomethionine: 7, 3
- glucosinolate biosynthesis from tetrahomomethionine: 7, 3
- glucosinolate biosynthesis from pentahomomethionine: 7, 3
- glucosinolate biosynthesis from hexahomomethionine: 7, 3
- phenol degradation I (aerobic): 7, 0
- chlorinated phenols degradation: 7, 0
- folate polyglutamylation: 7, 2
- LWP-GS: 7, 4
- phosphatidylcholine biosynthesis I: 7, 1
- D-fructuronate degradation: 7, 8
- N-acetyl-D-galactosamine degradation: 7, 6
- beta-alanine biosynthesis I: 7, 12
- phosphopantothenate biosynthesis I: 7, 3
- 4-hydroxymandelate degradation: 7, 8
- D-arabinose degradation I: 7, 12
- L-arabinose degradation I: 7, 5
- D-glucarate degradation I: 7, 7
- L-rhamnose degradation I: 7, 3
- methylsalicylate degradation: 7, 1
- methyl indole-3-acetate interconversion: 7, 1
- retinol biosynthesis: 7, 1
- 4-nitrophenol degradation II: 7, 0
- 3,8-divinyl-chlorophyllide a biosynthesis I (aerobic, light-dependent): 7, 3
- heme b biosynthesis I (aerobic): 7, 3
- 3,8-divinyl-chlorophyllide a biosynthesis III (aerobic, light independent): 7, 3
- THIAZOLE-SYN-GS1: 7, 7
- glycerol-3-phosphate to cytochrome bo oxidase electron transfer: 7, 3
- nitrate reduction X (dissimilatory, periplasmic): 7, 3
- glycerol-3-phosphate to hydrogen peroxide electron transport: 7, 3
- hydrogen production VI: 7, 6
- trehalose degradation II (cytosolic): 6, 3
- glycolate and glyoxylate degradation I: 6, 6
- pyruvate fermentation to acetate VIII: 6, 20
- tetrapyrrole biosynthesis I (from glutamate): 6, 6
- NAD salvage pathway II (PNC IV cycle): 6, 8
- PWY-8148: 6, 1
- nitric oxide biosynthesis II (mammals): 6, 3
- C4 photosynthetic carbon assimilation cycle, NADP-ME type: 6, 7
- reductive acetyl coenzyme A pathway I (homoacetogenic bacteria): 6, 4
- NAD salvage pathway V (PNC V cycle): 6, 5
- adenine and adenosine salvage II: 6, 3
- autoinducer AI-2 biosynthesis I: 6, 2
- autoinducer AI-2 biosynthesis II (Vibrio): 6, 2
- methylglyoxal degradation V: 6, 12
- chitin degradation to ethanol: 6, 5
- 2'-deoxy-alpha-D-ribose 1-phosphate degradation: 6, 5
- L-ornithine biosynthesis I: 6, 7
- UDP-alpha-D-glucose biosynthesis I: 6, 5
- drosopterin and aurodrosopterin biosynthesis: 6, 1
- mycobactin biosynthesis: 6, 3
- L-lysine biosynthesis III: 6, 5
- L-cysteine biosynthesis I: 6, 3
- luteolin triglucuronide degradation: 6, 1
- L-ascorbate biosynthesis I (L-galactose pathway): 6, 0
- seleno-amino acid detoxification and volatilization I: 6, 4
- S-methyl-5-thio-alpha-D-ribose 1-phosphate degradation III: 6, 4
- L-phenylalanine degradation II (anaerobic): 6, 11
- L-phenylalanine biosynthesis I: 6, 5
- L-tryptophan degradation VIII (to tryptophol): 6, 2
- L-phenylalanine biosynthesis III (cytosolic, plants): 6, 3
- UDP-N-acetyl-D-galactosamine biosynthesis III: 6, 2
- D-sorbitol biosynthesis I: 6, 2
- mannitol degradation II: 6, 2
- pentose phosphate pathway (oxidative branch) I: 6, 3
- 3,6-anhydro-alpha-L-galactopyranose degradation: 6, 6
- biotin-carboxyl carrier protein assembly: 6, 3
- IMPSYN-HIGH-HCO3: 6, 3
- L-leucine degradation IV (Stickland reaction): 6, 0
- lactose degradation III: 6, 2
- succinate fermentation to butanoate: 6, 1
- N-acetylneuraminate and N-acetylmannosamine degradation II: 6, 1
- ethylene glycol degradation: 6, 12
- daidzin and daidzein degradation: 6, 0
- sorbitol biosynthesis II: 6, 0
- 2-deoxy-D-glucose 6-phosphate degradation: 6, 4
- chorismate biosynthesis from 3-dehydroquinate: 6, 6
- D-galactarate degradation I: 6, 7
- choline biosynthesis III: 6, 0
- trypanothione biosynthesis: 6, 2
- toluene degradation II (aerobic) (via 4-methylcatechol): 6, 0
- trehalose biosynthesis II: 6, 0
- trehalose biosynthesis III: 6, 0
- 2,4,5-trichlorophenoxyacetate degradation: 6, 0
- bile acid 7alpha-dehydroxylation: 6, 1
- bile acid 7beta-dehydroxylation: 6, 1
- S-methyl-5-thio-alpha-D-ribose 1-phosphate degradation I: 6, 4
- lipid IVA biosynthesis: 6, 6
- lipid IVA biosynthesis (Vibrio cholerae serogroup O1 El Tor): 6, 6
- lipid IVA biosynthesis (P. putida): 6, 6
- lipid IVA biosynthesis (P. gingivalis): 6, 6
- lipid IVA biosynthesis (generic): 6, 6
- lipid IVA biosynthesis (H. pylori): 6, 6
- thiazole component of thiamine diphosphate biosynthesis I: 6, 7
- acyl-[acyl-carrier protein] thioesterase pathway: 6, 2
- palmitoleate biosynthesis II (plants and bacteria): 6, 2
- mycobacterial sulfolipid biosynthesis: 6, 2
- succinate to cytochrome bo oxidase electron transfer: 6, 4
- NADH to fumarate electron transfer: 6, 4
- hydrogen to fumarate electron transfer: 6, 4
- succinate to plastoquinol oxidase: 6, 4
- trehalose degradation VI (periplasmic): 5, 3
- poly(ribitol phosphate) wall teichoic acid biosynthesis I (B. subtilis): 5, 8
- poly(ribitol phosphate) wall teichoic acid biosynthesis II (S. aureus): 5, 8
- poly(3-O-beta-D-glucopyranosyl-N-acetylgalactosamine 1-phosphate) wall teichoic acid biosynthesis: 5, 8
- poly(glycerol phosphate) wall teichoic acid biosynthesis: 5, 8
- phosphate acquisition: 5, 4
- adenosine ribonucleotides de novo biosynthesis: 5, 4
- coenzyme A biosynthesis I (prokaryotic): 5, 3
- NAD de novo biosynthesis IV (anaerobic): 5, 5
- urea cycle: 5, 5
- reductive monocarboxylic acid cycle: 5, 3
- L-threonine degradation V: 5, 3
- glycine betaine degradation III: 5, 2
- pyruvate fermentation to acetone: 5, 8
- isopropanol biosynthesis (engineered): 5, 8
- L-ornithine biosynthesis II: 5, 4
- ammonia assimilation cycle III: 5, 2
- L-asparagine biosynthesis III (tRNA-dependent): 5, 2
- trehalose degradation I (low osmolarity): 5, 2
- nicotine biosynthesis: 5, 5
- glyphosate degradation II: 5, 0
- L-arginine degradation II (AST pathway): 5, 6
- tetrahydromonapterin biosynthesis: 5, 1
- preQ0 biosynthesis: 5, 1
- toxoflavin biosynthesis: 5, 3
- assimilatory sulfate reduction III: 5, 4
- L-arginine biosynthesis IV (archaebacteria): 5, 6
- ARGSYN-SUCC-PWY: 5, 6
- L-serine biosynthesis I: 5, 3
- L-methionine salvage from L-homocysteine: 5, 3
- S-methyl-5-thio-alpha-D-ribose 1-phosphate degradation II: 5, 3
- beta-alanine degradation II: 5, 0
- 4-aminobutanoate degradation III: 5, 13
- D-sorbitol degradation I: 5, 2
- PWY-8359: 5, 2
- putrescine degradation I: 5, 15
- uracil degradation I (reductive): 5, 1
- thymine degradation: 5, 1
- acrylate degradation II: 5, 4
- 1,2-propanediol biosynthesis from lactate (engineered): 5, 2
- streptomycin biosynthesis: 5, 3
- CDP-6-deoxy-D-gulose biosynthesis: 5, 3
- pyrimidine ribonucleosides salvage III: 5, 2
- diethylphosphate degradation: 5, 4
- ethylene glycol biosynthesis (engineered): 5, 3
- Entner-Doudoroff shunt: 5, 4
- D-galactosamine and N-acetyl-D-galactosamine degradation: 5, 6
- 5-aminoimidazole ribonucleotide biosynthesis I: 5, 3
- pyrimidine ribonucleosides salvage II: 5, 2
- inosine-5'-phosphate biosynthesis II: 5, 3
- mono-trans, poly-cis decaprenyl phosphate biosynthesis: 5, 1
- N-methyl-Δ1-pyrrolinium cation biosynthesis: 5, 1
- spermine and spermidine degradation I: 5, 1
- rosmarinic acid biosynthesis II: 5, 9
- 5'-deoxyadenosine degradation I: 5, 3
- 4-nitrotoluene degradation I: 5, 15
- p-cymene degradation to p-cumate: 5, 15
- (-)-dehydrodiconiferyl alcohol degradation: 5, 15
- pectin degradation II: 5, 2
- L-ascorbate biosynthesis IV (animals, D-glucuronate pathway): 5, 0
- PWY-8142: 5, 0
- L-idonate degradation: 5, 0
- L-phenylalanine degradation V: 5, 1
- tetrahydropteridine recycling: 5, 1
- N-acetylneuraminate and N-acetylmannosamine degradation I: 5, 1
- pyrimidine ribonucleosides degradation: 5, 2
- inulin degradation: 5, 1
- siroheme biosynthesis: 5, 2
- resorcinol degradation: 5, 0
- 4-nitrophenol degradation I: 5, 10
- 4-aminophenol degradation: 5, 0
- gamma-resorcylate degradation II: 5, 0
- gamma-resorcylate degradation I: 5, 0
- pinoresinol degradation: 5, 1
- thiamine salvage IV (yeast): 5, 3
- L-rhamnose degradation III: 5, 0
- fatty acid beta-oxidation III (unsaturated, odd number): 5, 2
- oleate beta-oxidation (thioesterase-dependent, yeast): 5, 2
- oleate beta-oxidation (reductase-dependent, yeast): 5, 2
- lipid IVA biosynthesis (2,3-diamino-2,3-dideoxy-D-glucopyranose-containing): 5, 5
- ADP-L-glycero-beta-D-manno-heptose biosynthesis: 5, 5
- cobalamin salvage (eukaryotic): 5, 2
- menaquinol-7 biosynthesis: 5, 2
- menaquinol-10 biosynthesis: 5, 2
- menaquinol-11 biosynthesis: 5, 2
- menaquinol-12 biosynthesis: 5, 2
- menaquinol-13 biosynthesis: 5, 2
- hydrogen production III: 5, 6
- hydrogen production VIII: 5, 6
- cyclopropane fatty acid (CFA) biosynthesis: 5, 1
- sterculate biosynthesis: 5, 1
- superoxide radicals degradation: 4, 3
- methanol oxidation to formaldehyde IV: 4, 1
- PWY2: 4, 1
- pyruvate fermentation to acetoin III: 4, 6
- acetaldehyde biosynthesis II: 4, 6
- choline degradation II: 4, 1
- PWY1: 4, 2
- ascorbate recycling (cytosolic): 4, 1
- nitric oxide biosynthesis I (plants): 4, 1
- NAD salvage pathway IV (from nicotinamide riboside): 4, 2
- NAD biosynthesis from 2-amino-3-carboxymuconate semialdehyde: 4, 4
- ARGDEGRAD-PWY2: 4, 5
- S-adenosyl-L-methionine cycle II: 4, 3
- spermidine biosynthesis I: 4, 2
- PWY-5386-1: 4, 3
- L-carnitine degradation III: 4, 17
- L-threonine degradation I: 4, 5
- methanogenesis from acetate: 4, 3
- L-lysine fermentation to acetate and butanoate: 4, 10
- cis-genanyl-CoA degradation: 4, 1
- mevalonate pathway II (archaea): 4, 8
- ketogenesis: 4, 7
- isoprene biosynthesis II (engineered): 4, 8
- mevalonate pathway III (archaea): 4, 8
- mevalonate pathway IV (archaea): 4, 8
- mevalonate pathway I: 4, 8
- ammonia assimilation cycle II: 4, 2
- L-aspartate degradation II (aerobic): 4, 3
- L-aspartate degradation III (anaerobic): 4, 3
- PWY-8189: 4, 2
- D-glucarate degradation II: 4, 12
- Salmonella enterica serotype O:54 O antigen biosynthesis: 4, 2
- Escherichia coli serotype O:85/Salmonella enterica serotype O:17 O antigen biosynthesis: 4, 2
- Escherichia coli serotype O:1B/Salmonella enterica serotype O:42 O antigen biosynthesis: 4, 2
- 6-hydroxymethyl-dihydropterin diphosphate biosynthesis III (Chlamydia): 4, 1
- itaconate degradation: 4, 2
- L-lysine degradation VI: 4, 1
- oxalate degradation III: 4, 1
- trans-4-hydroxy-L-proline degradation I: 4, 5